# DNA replication - Pseudomonas sp. Os17
KEGG pathway psos03030
Organism: Pseudomonas sp. Os17 (Prokaryotes > Bacteria > other Gammaproteobacteria > Pseudomonas)
Derived from the reference map by orthology, which does not show that the pathway is active here.
Class: Genetic Information Processing > Replication and repair

Genes
dnaQ (POS17_2776): DNA polymerase III subunit epsilon [K02342; EC 2.7.7.7]
POS17_5633: exonuclease [K02342; EC 2.7.7.7]
POS17_5369: exonuclease [K02342; EC 2.7.7.7]
dnaE (POS17_1195): DNA polymerase III subunit alpha [K02337; EC 2.7.7.7]
POS17_1923: DNA polymerase III subunits gamma and tau [K02343; EC 2.7.7.7]
POS17_1816: DNA polymerase III subunit delta' [K02341; EC 2.7.7.7]
holA (POS17_5399): DNA polymerase III subunit delta [K02340; EC 2.7.7.7]
POS17_1062: DNA polymerase III subunit chi [K02339; EC 2.7.7.7]
POS17_0002: DNA polymerase III subunit beta [K02338; EC 2.7.7.7]
POS17_0575: replicative DNA helicase [K02314; EC 5.6.2.3]
dnaG (POS17_5594): DNA primase [K02316; EC 2.7.7.101]
POS17_5499: single-stranded DNA-binding protein [K03111]
rnhA (POS17_2774): ribonuclease H [K03469; EC 3.1.26.4]
rnhB (POS17_1194): ribonuclease HII [K03470; EC 3.1.26.4]
POS17_0086: DNA polymerase I [K02335; EC 2.7.7.7]
ligA (POS17_1910): NAD-dependent DNA ligase LigA [K01972; EC 6.5.1.2]
ligA (POS17_5725): NAD-dependent DNA ligase LigB [K01972; EC 6.5.1.2]
